One subsystem of Model Exported from COBRA Toolbox (emilpaulitz/PCM), a genome-scale metabolic model of an organism or community that the file does not name: 15 reactions and 1 gene.

reaction | equation | compartment | EC | gene rule | PMID
PigmentPool (biomass) | 0.1305 beta-Carotene + [PR010401] Chlorophyll_a + 0.3212 [PR010401] Chlorophyll_b + 0.0112 Zeaxanthin + 0.0112 Antheraxanthin + 0.1497 Lutein + 0.0596 neoxanthin + 0.0112 Violaxanthin + 0.1 epsilon-Carotene + 0.1 7,8-Dihydro-beta-carotene + 0.1 (3Z)-Phytochromobilin => Pigments | chloroplast | - | - | -
BiomassRxn (biomass) | 5 H2O, water + 10 Adenosine 5-triphosphate + NAD+ + 6 NADPH + 2.5 O2, oxygen + Glucose + 5 H+, proton + Pigments + Proteins + Lipid + Starch, X+5 glucose units + Secondary metabolites and precursors prod. in chloroplast + Nucleotides lump metabolite => 5 NADP+ + 10 Adenosine 5-diphosphate + 10 Orthophosphate | chloroplast | - | - | -
ProteinPool (biomass) | 0.252 L-Glutamyl-tRNA(Glu) + 0.301 L-Alanyl-tRNA + 0.262 L-Arginyl-tRNA(Arg) + 0.073 L-Cysteinyl-tRNA(Cys) + 0.267 Glycyl-tRNA(Gly) + 0.341 L-Seryl-tRNA(Ser) + 0.225 L-Lysyl-tRNA + 0.094 L-Methionyl-tRNA + 0.162 L-Asparaginyl-tRNA(Asn) + 0.194 L-Isoleucyl-tRNA(Ile) + 0.257 L-Valyl-tRNA(Val) + 0.209 L-Aspartyl-tRNA(Asp) + 0.105 L-Tyrosyl-tRNA(Tyr) + 0.502 L-Tryptophanyl-tRNA(Trp) + 0.122 L-Prolyl-tRNA(Pro) + 0.147 Glutaminyl-tRNA + 0.094 L-Histidyl-tRNA(His) + 0.377 L-Leucyl-tRNA + 0.156 L-Phenylalanyl-tRNA(Phe) + 0.192 L-Threonyl-tRNA(Thr) => 0.252 tRNA(Glu) + Proteins + 0.301 tRNA(Ala) + 0.262 tRNA(Arg) + 0.073 tRNA(Cys) + 0.267 tRNA(Gly) + 0.341 tRNA(Ser) + 0.225 tRNA(Lys) + 0.094 tRNA(Met) + 0.162 tRNA(Asn) + 0.194 tRNA(Ile) + 0.257 tRNA(Val) + 0.209 tRNA(Asp) + 0.105 tRNA(Tyr) + 0.502 tRNA(Trp) + 0.122 tRNA(Pro) + 0.147 tRNA(Gln) + 0.094 tRNA(His) + 0.377 tRNA(Leu) + 0.156 tRNA(Phe) + 0.192 tRNA(Thr) | chloroplast | - | - | -
Magnesium Exchange | Magnesium_cation [cytosol] <=> Magnesium_cation [chloroplast] | several | - | - | -
Convert general glucose to alpha-glucose | Glucose => alpha-D-Glucose | chloroplast | - | - | -
Convert general glucose to beta-glucose | Glucose => beta-D-Glucose | chloroplast | - | - | -
ATP pyrophosphohydrolase | H2O, water + Adenosine 5-triphosphate => Diphosphate, Pyrophosphate + Adenosine 5-monophosphate + H+, proton | chloroplast | 3.1.4.1, 3.6.1.8, 3.6.1.9 | - | -
NADPH:NAD+ oxidoreductase | NAD+ + NADPH <=> NADH + NADP+ | chloroplast | 1.6.1.1, 1.6.1.2, 1.6.1.3 | - | -
nucelotidePool (biomass) | 0.31 dATP + 0.18 dGTP + 0.16 dTTP + 0.19 dCTP + 0.16 dUTP <=> Nucleotides lump metabolite | chloroplast | - | - | -
Pool for B6 vitamers | Pyridoxamine phosphate + Pyridoxal phosphate + Pyridoxine phosphate + Pyridoxine + Pyridoxal + Pyridoxamine <=> B6 vitamers | chloroplast | - | PSEUDO | -
precursorPool (biomass) | 0.1 Glutathione [chloroplast] + 0.1 5,6,7,8-Tetrahydrofolate [chloroplast] + 0.1 Geranyl_diphosphate [chloroplast] + 0.1 Geranylgeranyl_diphosphate [chloroplast] + 0.1 Tetrahydropteroyltri-L-glutamate [chloroplast] + 0.1 Plastoquinone-9 [chloroplast] + 0.1 Xanthoxin [cytosol] + 0.1 4-Aminobenzoate; p-ABA [cytosol] + 0.1 trans-Zeatin riboside [cytosol] + 0.1 FMN; Riboflavin-5-phosphate [chloroplast] + 0.1 FAD; Flavin adenine dinucleotide [chloroplast] + 0.1 Riboflavin [cytosol] + 0.1 Thiamin monophosphate [chloroplast] + 0.1 S-Sulfo-L-cysteine [chloroplast] + 0.1 Phylloquinone [chloroplast] + 0.1 Isoprene [chloroplast] + 0.1 Isochorismate [cytosol] + 0.1 Strigol [cytosol] + 0.1 ent-Kaurene [cytosol] + 0.1 alpha-Tocopherol [cytosol] + B6 vitamers [chloroplast] + 0.1 Melatonin precursor export pseudo metabolite [chloroplast] <=> Secondary metabolites and precursors prod. in chloroplast [chloroplast] | several | - | - | -
Boundary reactions, chloroplast, leaves the system: H+, proton; H2O, water; (2E,4E,6E)-7-Hydroxy-4-methylhepta-2,4,6-trienal; beta-Ionone.

Subsystem: pseudo reaction